Reactions with no subsystem in Saccharomyces cerevisiae S288C (part 9 of 20)
Subsystem of ecModel_batch (SysBioChalmers/workshops), a genome-scale metabolic model of Saccharomyces cerevisiae S288C. It holds 4168 reactions and 1104 genes.

reaction | equation | compartment | EC | gene rule | PMID
draw_prot_P33333 | 33.8865 prot_pool => prot_P33333 | cytoplasm | - | SLC1 | -
draw_prot_P33401 | 63.1111 prot_pool => prot_P33401 | cytoplasm | - | PGM1 | -
draw_prot_P33412 | 36.8624 prot_pool => prot_P33412 | cytoplasm | - | ECT1 | -
draw_prot_P33421 | 22.0678 prot_pool => prot_P33421 | cytoplasm | - | SDH3 | -
draw_prot_P33550 | 50.6507 prot_pool => prot_P33550 | cytoplasm | - | KTR2 | -
draw_prot_P33734 | 61.0673 prot_pool => prot_P33734 | cytoplasm | - | HIS7 | -
draw_prot_P33751 | 26.7331 prot_pool => prot_P33751 | cytoplasm | - | PAD1 | -
r_0044No1: 3-hexaprenyl-4-hydroxy-5-methoxybenzoate decarboxylase (No1) | 3-hexaprenyl-4-hydroxy-5-methoxybenzoic acid [mitochondrion] + H+ [mitochondrion] + 0.0001292 prot_P33751 [cytoplasm] + 0.0001292 prot_Q03034 [cytoplasm] => 2-hexaprenyl-6-methoxyphenol [mitochondrion] + CO2 [mitochondrion] | several | - | PAD1 and FDC1 | -
draw_prot_P33775 | 92.6744 prot_pool => prot_P33775 | cytoplasm | - | PMT1 | -
draw_prot_P33893 | 61.8682 prot_pool => prot_P33893 | cytoplasm | - | PET112 | -
r_4155No1: Glutamyl-tRNA(Gln) amidotransferase subunit B, mitochondrial (Glu-AdT subunit B) (EC 6.3.5.-) (Cytochrome c oxidase assembly factor PET112) (No1) | ATP [mitochondrion] + H2O [mitochondrion] + L-glutamyl-tRNA(Gln) [mitochondrion] + L-glutamine [mitochondrion] + 4.3403e-05 prot_P33893 [cytoplasm] => ADP [mitochondrion] + 2 H+ [mitochondrion] + L-glutamate [mitochondrion] + phosphate [mitochondrion] + Gln-tRNA(Gln) [mitochondrion] | several | - | PET112 | -
draw_prot_P34163 | 62.9785 prot_pool => prot_P34163 | cytoplasm | - | TGL1 | -
draw_prot_P34227 | 29.4955 prot_pool => prot_P34227 | cytoplasm | - | PRX1 | -
draw_prot_P34756 | 257.417 prot_pool => prot_P34756 | cytoplasm | - | FAB1 | -
draw_prot_P35172 | 89.6783 prot_pool => prot_P35172 | cytoplasm | - | NTH2 | -
draw_prot_P35196 | 32.6933 prot_pool => prot_P35196 | cytoplasm | - | RER2 | -
draw_prot_P35202 | 36.6156 prot_pool => prot_P35202 | cytoplasm | - | THI80 | -
draw_prot_P35206 | 45.4417 prot_pool => prot_P35206 | cytoplasm | - | CSG2 | -
draw_prot_P35497 | 38.1651 prot_pool => prot_P35497 | cytoplasm | - | SOR1 | -
draw_prot_P35731 | 31.1837 prot_pool => prot_P35731 | cytoplasm | - | OAR1 | -
draw_prot_P35842 | 52.7571 prot_pool => prot_P35842 | cytoplasm | - | PHO11 | -
draw_prot_P36001 | 48.143 prot_pool => prot_P36001 | cytoplasm | - | RMA1 | -
draw_prot_P36007 | 34.8987 prot_pool => prot_P36007 | cytoplasm | - | SRY1 | -
draw_prot_P36010 | 17.1665 prot_pool => prot_P36010 | cytoplasm | - | YNK1 | -
draw_prot_P36013 | 74.3753 prot_pool => prot_P36013 | cytoplasm | - | MAE1 | -
draw_prot_P36014 | 19.4842 prot_pool => prot_P36014 | cytoplasm | - | GPX1 | -
draw_prot_P36024 | 62.4776 prot_pool => prot_P36024 | cytoplasm | - | SIS2 | -
draw_prot_P36033 | 80.0712 prot_pool => prot_P36033 | cytoplasm | - | FRE2 | -
draw_prot_P36051 | 105.692 prot_pool => prot_P36051 | cytoplasm | - | MCD4 | -
draw_prot_P36060 | 34.1375 prot_pool => prot_P36060 | cytoplasm | - | MCR1 | -
r_4197No2: NADH-cytochrome b5 reductase 1 (EC 1.6.2.2) (Microsomal cytochrome b reductase) (P35) (No2) | pmet_r_4197 [mitochondrion] + 2.5253e-07 prot_P36060 [cytoplasm] => H+ [mitochondrion] + NAD [mitochondrion] + 2 Ferrocytochrome b5 [mitochondrion] | several | - | MCR1 | -
arm_r_4197_REV: NADH-cytochrome b5 reductase 1 (EC 1.6.2.2) (Microsomal cytochrome b reductase) (P35) (reversible) (arm) | H+ + NAD + 2 Ferrocytochrome b5 => pmet_r_4197_REV | mitochondrion | - | CBR1 or MCR1 or PGA3 | -
r_4197_REVNo1: NADH-cytochrome b5 reductase 1 (EC 1.6.2.2) (Microsomal cytochrome b reductase) (P35) (reversible) (No1) | 9.2593e-07 prot_P38626 [cytoplasm] + pmet_r_4197_REV [mitochondrion] => NADH [mitochondrion] + 2 Ferricytochrome b5 [mitochondrion] | several | - | CBR1 | -
arm_r_4197: NADH-cytochrome b5 reductase 1 (EC 1.6.2.2) (Microsomal cytochrome b reductase) (P35) (arm) | NADH + 2 Ferricytochrome b5 => pmet_r_4197 | mitochondrion | - | CBR1 or MCR1 or PGA3 | -
r_4197No1: NADH-cytochrome b5 reductase 1 (EC 1.6.2.2) (Microsomal cytochrome b reductase) (P35) (No1) | 2.5253e-07 prot_P38626 [cytoplasm] + pmet_r_4197 [mitochondrion] => H+ [mitochondrion] + NAD [mitochondrion] + 2 Ferrocytochrome b5 [mitochondrion] | several | - | CBR1 | -
r_4197No3: NADH-cytochrome b5 reductase 1 (EC 1.6.2.2) (Microsomal cytochrome b reductase) (P35) (No3) | 2.5253e-07 prot_Q12746 [cytoplasm] + pmet_r_4197 [mitochondrion] => H+ [mitochondrion] + NAD [mitochondrion] + 2 Ferrocytochrome b5 [mitochondrion] | several | - | PGA3 | -
r_4197_REVNo2: NADH-cytochrome b5 reductase 1 (EC 1.6.2.2) (Microsomal cytochrome b reductase) (P35) (reversible) (No2) | 9.2593e-07 prot_P36060 [cytoplasm] + pmet_r_4197_REV [mitochondrion] => NADH [mitochondrion] + 2 Ferricytochrome b5 [mitochondrion] | several | - | MCR1 | -
r_4197_REVNo3: NADH-cytochrome b5 reductase 1 (EC 1.6.2.2) (Microsomal cytochrome b reductase) (P35) (reversible) (No3) | 9.2593e-07 prot_Q12746 [cytoplasm] + pmet_r_4197_REV [mitochondrion] => NADH [mitochondrion] + 2 Ferricytochrome b5 [mitochondrion] | several | - | PGA3 | -
draw_prot_P36076 | 65.2375 prot_pool => prot_P36076 | cytoplasm | - | CAB3 | -
draw_prot_P36088 | 19.734 prot_pool => prot_P36088 | cytoplasm | - | YKL069W | -
draw_prot_P36107 | 45.1929 prot_pool => prot_P36107 | cytoplasm | - | AUR1 | -
r_3428No1: IPC synthase (PI (1-16:0, 2-16:1) ceramide-1 (C24)) (No1) | ceramide-1 (C24) [Golgi] + 1-phosphatidyl-1D-myo-inositol (1-16:0, 2-16:1) [Golgi membrane] + 2.8144e-07 prot_P36107 [cytoplasm] + 2.8144e-07 prot_Q06346 [cytoplasm] => inositol-P-ceramide A (C24) [Golgi] + diglyceride (1-16:0, 2-16:1) [Golgi membrane] | several | - | KEI1 and AUR1 | -
r_1453: inositol-P-ceramide A (C24) [Golgi] SLIME rxn | inositol-P-ceramide A (C24) [Golgi] => 0.894264 inositol-P-ceramide backbone [Golgi] + 0.284483 C18:0 chain [cytoplasm] + 0.368644 C24:0 chain [cytoplasm] | several | - | - | -
r_4053: inositol-P-ceramide transport | inositol-P-ceramide backbone [Golgi] => inositol-P-ceramide backbone [cytoplasm] | several | - | - | -
r_1851: IPC transport | inositol-P-ceramide A (C24) [Golgi] => inositol-P-ceramide A (C24) [endoplasmic reticulum] | several | - | - | -
r_1851_REV: IPC transport (reversible) | inositol-P-ceramide A (C24) [endoplasmic reticulum] => inositol-P-ceramide A (C24) [Golgi] | several | - | - | -
r_3429No1: IPC synthase (PI (1-16:1, 2-16:1) ceramide-1 (C24)) (No1) | ceramide-1 (C24) [Golgi] + 1-phosphatidyl-1D-myo-inositol (1-16:1, 2-16:1) [Golgi membrane] + 2.8144e-07 prot_P36107 [cytoplasm] + 2.8144e-07 prot_Q06346 [cytoplasm] => inositol-P-ceramide A (C24) [Golgi] + diglyceride (1-16:1, 2-16:1) [Golgi membrane] | several | - | KEI1 and AUR1 | -
r_3430No1: IPC synthase (PI (1-18:0, 2-16:1) ceramide-1 (C24)) (No1) | ceramide-1 (C24) [Golgi] + 1-phosphatidyl-1D-myo-inositol (1-18:0, 2-16:1) [Golgi membrane] + 2.8144e-07 prot_P36107 [cytoplasm] + 2.8144e-07 prot_Q06346 [cytoplasm] => inositol-P-ceramide A (C24) [Golgi] + diglyceride (1-18:0, 2-16:1) [Golgi membrane] | several | - | KEI1 and AUR1 | -
r_3431No1: IPC synthase (PI (1-18:1, 2-16:1) ceramide-1 (C24)) (No1) | ceramide-1 (C24) [Golgi] + 1-phosphatidyl-1D-myo-inositol (1-18:1, 2-16:1) [Golgi membrane] + 2.8144e-07 prot_P36107 [cytoplasm] + 2.8144e-07 prot_Q06346 [cytoplasm] => inositol-P-ceramide A (C24) [Golgi] + diglyceride (1-18:1, 2-16:1) [Golgi membrane] | several | - | KEI1 and AUR1 | -
r_3432No1: IPC synthase (PI (1-16:0, 2-18:1) ceramide-1 (C24)) (No1) | ceramide-1 (C24) [Golgi] + 1-phosphatidyl-1D-myo-inositol (1-16:0, 2-18:1) [Golgi membrane] + 2.8144e-07 prot_P36107 [cytoplasm] + 2.8144e-07 prot_Q06346 [cytoplasm] => inositol-P-ceramide A (C24) [Golgi] + diglyceride (1-16:0, 2-18:1) [Golgi membrane] | several | - | KEI1 and AUR1 | -
r_3433No1: IPC synthase (PI (1-16:1, 2-18:1) ceramide-1 (C24)) (No1) | ceramide-1 (C24) [Golgi] + 1-phosphatidyl-1D-myo-inositol (1-16:1, 2-18:1) [Golgi membrane] + 2.8144e-07 prot_P36107 [cytoplasm] + 2.8144e-07 prot_Q06346 [cytoplasm] => inositol-P-ceramide A (C24) [Golgi] + diglyceride (1-16:1, 2-18:1) [Golgi membrane] | several | - | KEI1 and AUR1 | -
r_3434No1: IPC synthase (PI (1-18:0, 2-18:1) ceramide-1 (C24)) (No1) | ceramide-1 (C24) [Golgi] + 1-phosphatidyl-1D-myo-inositol (1-18:0, 2-18:1) [Golgi membrane] + 2.8144e-07 prot_P36107 [cytoplasm] + 2.8144e-07 prot_Q06346 [cytoplasm] => inositol-P-ceramide A (C24) [Golgi] + diglyceride (1-18:0, 2-18:1) [Golgi membrane] | several | - | KEI1 and AUR1 | -
r_3435No1: IPC synthase (PI (1-18:1, 2-18:1) ceramide-1 (C24)) (No1) | ceramide-1 (C24) [Golgi] + 1-phosphatidyl-1D-myo-inositol (1-18:1, 2-18:1) [Golgi membrane] + 2.8144e-07 prot_P36107 [cytoplasm] + 2.8144e-07 prot_Q06346 [cytoplasm] => inositol-P-ceramide A (C24) [Golgi] + diglyceride (1-18:1, 2-18:1) [Golgi membrane] | several | - | KEI1 and AUR1 | -
r_3436No1: IPC synthase (PI (1-16:0, 2-16:1) ceramide-1 (C26)) (No1) | ceramide-1 (C26) [Golgi] + 1-phosphatidyl-1D-myo-inositol (1-16:0, 2-16:1) [Golgi membrane] + 2.8144e-07 prot_P36107 [cytoplasm] + 2.8144e-07 prot_Q06346 [cytoplasm] => inositol-P-ceramide A (C26) [Golgi] + diglyceride (1-16:0, 2-16:1) [Golgi membrane] | several | - | KEI1 and AUR1 | -
r_1454: inositol-P-ceramide A (C26) [Golgi] SLIME rxn | inositol-P-ceramide A (C26) [Golgi] => 0.922318 inositol-P-ceramide backbone [Golgi] + 0.284483 C18:0 chain [cytoplasm] + 0.396698 C26:0 chain [cytoplasm] | several | - | - | -
r_1856: IPC transport | inositol-P-ceramide A (C26) [Golgi] => inositol-P-ceramide A (C26) [endoplasmic reticulum] | several | - | - | -
r_1856_REV: IPC transport (reversible) | inositol-P-ceramide A (C26) [endoplasmic reticulum] => inositol-P-ceramide A (C26) [Golgi] | several | - | - | -
r_3437No1: IPC synthase (PI (1-16:1, 2-16:1) ceramide-1 (C26)) (No1) | ceramide-1 (C26) [Golgi] + 1-phosphatidyl-1D-myo-inositol (1-16:1, 2-16:1) [Golgi membrane] + 2.8144e-07 prot_P36107 [cytoplasm] + 2.8144e-07 prot_Q06346 [cytoplasm] => inositol-P-ceramide A (C26) [Golgi] + diglyceride (1-16:1, 2-16:1) [Golgi membrane] | several | - | KEI1 and AUR1 | -
r_3438No1: IPC synthase (PI (1-18:0, 2-16:1) ceramide-1 (C26)) (No1) | ceramide-1 (C26) [Golgi] + 1-phosphatidyl-1D-myo-inositol (1-18:0, 2-16:1) [Golgi membrane] + 2.8144e-07 prot_P36107 [cytoplasm] + 2.8144e-07 prot_Q06346 [cytoplasm] => inositol-P-ceramide A (C26) [Golgi] + diglyceride (1-18:0, 2-16:1) [Golgi membrane] | several | - | KEI1 and AUR1 | -
r_3439No1: IPC synthase (PI (1-18:1, 2-16:1) ceramide-1 (C26)) (No1) | ceramide-1 (C26) [Golgi] + 1-phosphatidyl-1D-myo-inositol (1-18:1, 2-16:1) [Golgi membrane] + 2.8144e-07 prot_P36107 [cytoplasm] + 2.8144e-07 prot_Q06346 [cytoplasm] => inositol-P-ceramide A (C26) [Golgi] + diglyceride (1-18:1, 2-16:1) [Golgi membrane] | several | - | KEI1 and AUR1 | -
r_3440No1: IPC synthase (PI (1-16:0, 2-18:1) ceramide-1 (C26)) (No1) | ceramide-1 (C26) [Golgi] + 1-phosphatidyl-1D-myo-inositol (1-16:0, 2-18:1) [Golgi membrane] + 2.8144e-07 prot_P36107 [cytoplasm] + 2.8144e-07 prot_Q06346 [cytoplasm] => inositol-P-ceramide A (C26) [Golgi] + diglyceride (1-16:0, 2-18:1) [Golgi membrane] | several | - | KEI1 and AUR1 | -
r_3441No1: IPC synthase (PI (1-16:1, 2-18:1) ceramide-1 (C26)) (No1) | ceramide-1 (C26) [Golgi] + 1-phosphatidyl-1D-myo-inositol (1-16:1, 2-18:1) [Golgi membrane] + 2.8144e-07 prot_P36107 [cytoplasm] + 2.8144e-07 prot_Q06346 [cytoplasm] => inositol-P-ceramide A (C26) [Golgi] + diglyceride (1-16:1, 2-18:1) [Golgi membrane] | several | - | KEI1 and AUR1 | -
r_3442No1: IPC synthase (PI (1-18:0, 2-18:1) ceramide-1 (C26)) (No1) | ceramide-1 (C26) [Golgi] + 1-phosphatidyl-1D-myo-inositol (1-18:0, 2-18:1) [Golgi membrane] + 2.8144e-07 prot_P36107 [cytoplasm] + 2.8144e-07 prot_Q06346 [cytoplasm] => inositol-P-ceramide A (C26) [Golgi] + diglyceride (1-18:0, 2-18:1) [Golgi membrane] | several | - | KEI1 and AUR1 | -
r_3443No1: IPC synthase (PI (1-18:1, 2-18:1) ceramide-1 (C26)) (No1) | ceramide-1 (C26) [Golgi] + 1-phosphatidyl-1D-myo-inositol (1-18:1, 2-18:1) [Golgi membrane] + 2.8144e-07 prot_P36107 [cytoplasm] + 2.8144e-07 prot_Q06346 [cytoplasm] => inositol-P-ceramide A (C26) [Golgi] + diglyceride (1-18:1, 2-18:1) [Golgi membrane] | several | - | KEI1 and AUR1 | -
r_3444No1: IPC synthase (PI (1-16:0, 2-16:1) ceramide-2' (C24)) (No1) | ceramide-2' (C24) [Golgi] + 1-phosphatidyl-1D-myo-inositol (1-16:0, 2-16:1) [Golgi membrane] + 2.8144e-07 prot_P36107 [cytoplasm] + 2.8144e-07 prot_Q06346 [cytoplasm] => inositol-P-ceramide B' (C24) [Golgi] + diglyceride (1-16:0, 2-16:1) [Golgi membrane] | several | - | KEI1 and AUR1 | -
r_1449: inositol-P-ceramide B' (C24) [Golgi] SLIME rxn | inositol-P-ceramide B' (C24) [Golgi] => 0.910264 inositol-P-ceramide backbone [Golgi] + 0.284483 C18:0 chain [cytoplasm] + 0.368644 C24:0 chain [cytoplasm] | several | - | - | -
r_1853: IPC transport | inositol-P-ceramide B' (C24) [Golgi] => inositol-P-ceramide B' (C24) [endoplasmic reticulum] | several | - | - | -
r_1853_REV: IPC transport (reversible) | inositol-P-ceramide B' (C24) [endoplasmic reticulum] => inositol-P-ceramide B' (C24) [Golgi] | several | - | - | -
r_3445No1: IPC synthase (PI (1-16:1, 2-16:1) ceramide-2' (C24)) (No1) | ceramide-2' (C24) [Golgi] + 1-phosphatidyl-1D-myo-inositol (1-16:1, 2-16:1) [Golgi membrane] + 2.8144e-07 prot_P36107 [cytoplasm] + 2.8144e-07 prot_Q06346 [cytoplasm] => inositol-P-ceramide B' (C24) [Golgi] + diglyceride (1-16:1, 2-16:1) [Golgi membrane] | several | - | KEI1 and AUR1 | -
r_3446No1: IPC synthase (PI (1-18:0, 2-16:1) ceramide-2' (C24)) (No1) | ceramide-2' (C24) [Golgi] + 1-phosphatidyl-1D-myo-inositol (1-18:0, 2-16:1) [Golgi membrane] + 2.8144e-07 prot_P36107 [cytoplasm] + 2.8144e-07 prot_Q06346 [cytoplasm] => inositol-P-ceramide B' (C24) [Golgi] + diglyceride (1-18:0, 2-16:1) [Golgi membrane] | several | - | KEI1 and AUR1 | -
r_3447No1: IPC synthase (PI (1-18:1, 2-16:1) ceramide-2' (C24)) (No1) | ceramide-2' (C24) [Golgi] + 1-phosphatidyl-1D-myo-inositol (1-18:1, 2-16:1) [Golgi membrane] + 2.8144e-07 prot_P36107 [cytoplasm] + 2.8144e-07 prot_Q06346 [cytoplasm] => inositol-P-ceramide B' (C24) [Golgi] + diglyceride (1-18:1, 2-16:1) [Golgi membrane] | several | - | KEI1 and AUR1 | -
r_3448No1: IPC synthase (PI (1-16:0, 2-18:1) ceramide-2' (C24)) (No1) | ceramide-2' (C24) [Golgi] + 1-phosphatidyl-1D-myo-inositol (1-16:0, 2-18:1) [Golgi membrane] + 2.8144e-07 prot_P36107 [cytoplasm] + 2.8144e-07 prot_Q06346 [cytoplasm] => inositol-P-ceramide B' (C24) [Golgi] + diglyceride (1-16:0, 2-18:1) [Golgi membrane] | several | - | KEI1 and AUR1 | -
r_3449No1: IPC synthase (PI (1-16:1, 2-18:1) ceramide-2' (C24)) (No1) | ceramide-2' (C24) [Golgi] + 1-phosphatidyl-1D-myo-inositol (1-16:1, 2-18:1) [Golgi membrane] + 2.8144e-07 prot_P36107 [cytoplasm] + 2.8144e-07 prot_Q06346 [cytoplasm] => inositol-P-ceramide B' (C24) [Golgi] + diglyceride (1-16:1, 2-18:1) [Golgi membrane] | several | - | KEI1 and AUR1 | -
r_3450No1: IPC synthase (PI (1-18:0, 2-18:1) ceramide-2' (C24)) (No1) | ceramide-2' (C24) [Golgi] + 1-phosphatidyl-1D-myo-inositol (1-18:0, 2-18:1) [Golgi membrane] + 2.8144e-07 prot_P36107 [cytoplasm] + 2.8144e-07 prot_Q06346 [cytoplasm] => inositol-P-ceramide B' (C24) [Golgi] + diglyceride (1-18:0, 2-18:1) [Golgi membrane] | several | - | KEI1 and AUR1 | -
r_3451No1: IPC synthase (PI (1-18:1, 2-18:1) ceramide-2' (C24)) (No1) | ceramide-2' (C24) [Golgi] + 1-phosphatidyl-1D-myo-inositol (1-18:1, 2-18:1) [Golgi membrane] + 2.8144e-07 prot_P36107 [cytoplasm] + 2.8144e-07 prot_Q06346 [cytoplasm] => inositol-P-ceramide B' (C24) [Golgi] + diglyceride (1-18:1, 2-18:1) [Golgi membrane] | several | - | KEI1 and AUR1 | -
r_3452No1: IPC synthase (PI (1-16:0, 2-16:1) ceramide-2' (C26)) (No1) | ceramide-2' (C26) [Golgi] + 1-phosphatidyl-1D-myo-inositol (1-16:0, 2-16:1) [Golgi membrane] + 2.8144e-07 prot_P36107 [cytoplasm] + 2.8144e-07 prot_Q06346 [cytoplasm] => inositol-P-ceramide B' (C26) [Golgi] + diglyceride (1-16:0, 2-16:1) [Golgi membrane] | several | - | KEI1 and AUR1 | -
r_1450: inositol-P-ceramide B' (C26) [Golgi] SLIME rxn | inositol-P-ceramide B' (C26) [Golgi] => 0.938317 inositol-P-ceramide backbone [Golgi] + 0.284483 C18:0 chain [cytoplasm] + 0.396698 C26:0 chain [cytoplasm] | several | - | - | -
r_1858: IPC transport | inositol-P-ceramide B' (C26) [Golgi] => inositol-P-ceramide B' (C26) [endoplasmic reticulum] | several | - | - | -
r_1858_REV: IPC transport (reversible) | inositol-P-ceramide B' (C26) [endoplasmic reticulum] => inositol-P-ceramide B' (C26) [Golgi] | several | - | - | -
r_3453No1: IPC synthase (PI (1-16:1, 2-16:1) ceramide-2' (C26)) (No1) | ceramide-2' (C26) [Golgi] + 1-phosphatidyl-1D-myo-inositol (1-16:1, 2-16:1) [Golgi membrane] + 2.8144e-07 prot_P36107 [cytoplasm] + 2.8144e-07 prot_Q06346 [cytoplasm] => inositol-P-ceramide B' (C26) [Golgi] + diglyceride (1-16:1, 2-16:1) [Golgi membrane] | several | - | KEI1 and AUR1 | -
r_3454No1: IPC synthase (PI (1-18:0, 2-16:1) ceramide-2' (C26)) (No1) | ceramide-2' (C26) [Golgi] + 1-phosphatidyl-1D-myo-inositol (1-18:0, 2-16:1) [Golgi membrane] + 2.8144e-07 prot_P36107 [cytoplasm] + 2.8144e-07 prot_Q06346 [cytoplasm] => inositol-P-ceramide B' (C26) [Golgi] + diglyceride (1-18:0, 2-16:1) [Golgi membrane] | several | - | KEI1 and AUR1 | -
r_3455No1: IPC synthase (PI (1-18:1, 2-16:1) ceramide-2' (C26)) (No1) | ceramide-2' (C26) [Golgi] + 1-phosphatidyl-1D-myo-inositol (1-18:1, 2-16:1) [Golgi membrane] + 2.8144e-07 prot_P36107 [cytoplasm] + 2.8144e-07 prot_Q06346 [cytoplasm] => inositol-P-ceramide B' (C26) [Golgi] + diglyceride (1-18:1, 2-16:1) [Golgi membrane] | several | - | KEI1 and AUR1 | -
r_3456No1: IPC synthase (PI (1-16:0, 2-18:1) ceramide-2' (C26)) (No1) | ceramide-2' (C26) [Golgi] + 1-phosphatidyl-1D-myo-inositol (1-16:0, 2-18:1) [Golgi membrane] + 2.8144e-07 prot_P36107 [cytoplasm] + 2.8144e-07 prot_Q06346 [cytoplasm] => inositol-P-ceramide B' (C26) [Golgi] + diglyceride (1-16:0, 2-18:1) [Golgi membrane] | several | - | KEI1 and AUR1 | -
r_3457No1: IPC synthase (PI (1-16:1, 2-18:1) ceramide-2' (C26)) (No1) | ceramide-2' (C26) [Golgi] + 1-phosphatidyl-1D-myo-inositol (1-16:1, 2-18:1) [Golgi membrane] + 2.8144e-07 prot_P36107 [cytoplasm] + 2.8144e-07 prot_Q06346 [cytoplasm] => inositol-P-ceramide B' (C26) [Golgi] + diglyceride (1-16:1, 2-18:1) [Golgi membrane] | several | - | KEI1 and AUR1 | -
r_3458No1: IPC synthase (PI (1-18:0, 2-18:1) ceramide-2' (C26)) (No1) | ceramide-2' (C26) [Golgi] + 1-phosphatidyl-1D-myo-inositol (1-18:0, 2-18:1) [Golgi membrane] + 2.8144e-07 prot_P36107 [cytoplasm] + 2.8144e-07 prot_Q06346 [cytoplasm] => inositol-P-ceramide B' (C26) [Golgi] + diglyceride (1-18:0, 2-18:1) [Golgi membrane] | several | - | KEI1 and AUR1 | -
r_3459No1: IPC synthase (PI (1-18:1, 2-18:1) ceramide-2' (C26)) (No1) | ceramide-2' (C26) [Golgi] + 1-phosphatidyl-1D-myo-inositol (1-18:1, 2-18:1) [Golgi membrane] + 2.8144e-07 prot_P36107 [cytoplasm] + 2.8144e-07 prot_Q06346 [cytoplasm] => inositol-P-ceramide B' (C26) [Golgi] + diglyceride (1-18:1, 2-18:1) [Golgi membrane] | several | - | KEI1 and AUR1 | -
r_3460No1: IPC synthase (PI (1-16:0, 2-16:1) ceramide-2 (C24)) (No1) | ceramide-2 (C24) [Golgi] + 1-phosphatidyl-1D-myo-inositol (1-16:0, 2-16:1) [Golgi membrane] + 2.8144e-07 prot_P36107 [cytoplasm] + 2.8144e-07 prot_Q06346 [cytoplasm] => inositol-P-ceramide B (C24) [Golgi] + diglyceride (1-16:0, 2-16:1) [Golgi membrane] | several | - | KEI1 and AUR1 | -
r_1455: inositol-P-ceramide B (C24) [Golgi] SLIME rxn | inositol-P-ceramide B (C24) [Golgi] => 0.910264 inositol-P-ceramide backbone [Golgi] + 0.284483 C18:0 chain [cytoplasm] + 0.368644 C24:0 chain [cytoplasm] | several | - | - | -
r_1852: IPC transport | inositol-P-ceramide B (C24) [Golgi] => inositol-P-ceramide B (C24) [endoplasmic reticulum] | several | - | - | -
r_1852_REV: IPC transport (reversible) | inositol-P-ceramide B (C24) [endoplasmic reticulum] => inositol-P-ceramide B (C24) [Golgi] | several | - | - | -
r_3461No1: IPC synthase (PI (1-16:1, 2-16:1) ceramide-2 (C24)) (No1) | ceramide-2 (C24) [Golgi] + 1-phosphatidyl-1D-myo-inositol (1-16:1, 2-16:1) [Golgi membrane] + 2.8144e-07 prot_P36107 [cytoplasm] + 2.8144e-07 prot_Q06346 [cytoplasm] => inositol-P-ceramide B (C24) [Golgi] + diglyceride (1-16:1, 2-16:1) [Golgi membrane] | several | - | KEI1 and AUR1 | -
r_3462No1: IPC synthase (PI (1-18:0, 2-16:1) ceramide-2 (C24)) (No1) | ceramide-2 (C24) [Golgi] + 1-phosphatidyl-1D-myo-inositol (1-18:0, 2-16:1) [Golgi membrane] + 2.8144e-07 prot_P36107 [cytoplasm] + 2.8144e-07 prot_Q06346 [cytoplasm] => inositol-P-ceramide B (C24) [Golgi] + diglyceride (1-18:0, 2-16:1) [Golgi membrane] | several | - | KEI1 and AUR1 | -
r_3463No1: IPC synthase (PI (1-18:1, 2-16:1) ceramide-2 (C24)) (No1) | ceramide-2 (C24) [Golgi] + 1-phosphatidyl-1D-myo-inositol (1-18:1, 2-16:1) [Golgi membrane] + 2.8144e-07 prot_P36107 [cytoplasm] + 2.8144e-07 prot_Q06346 [cytoplasm] => inositol-P-ceramide B (C24) [Golgi] + diglyceride (1-18:1, 2-16:1) [Golgi membrane] | several | - | KEI1 and AUR1 | -
r_3464No1: IPC synthase (PI (1-16:0, 2-18:1) ceramide-2 (C24)) (No1) | ceramide-2 (C24) [Golgi] + 1-phosphatidyl-1D-myo-inositol (1-16:0, 2-18:1) [Golgi membrane] + 2.8144e-07 prot_P36107 [cytoplasm] + 2.8144e-07 prot_Q06346 [cytoplasm] => inositol-P-ceramide B (C24) [Golgi] + diglyceride (1-16:0, 2-18:1) [Golgi membrane] | several | - | KEI1 and AUR1 | -
r_3465No1: IPC synthase (PI (1-16:1, 2-18:1) ceramide-2 (C24)) (No1) | ceramide-2 (C24) [Golgi] + 1-phosphatidyl-1D-myo-inositol (1-16:1, 2-18:1) [Golgi membrane] + 2.8144e-07 prot_P36107 [cytoplasm] + 2.8144e-07 prot_Q06346 [cytoplasm] => inositol-P-ceramide B (C24) [Golgi] + diglyceride (1-16:1, 2-18:1) [Golgi membrane] | several | - | KEI1 and AUR1 | -
r_3466No1: IPC synthase (PI (1-18:0, 2-18:1) ceramide-2 (C24)) (No1) | ceramide-2 (C24) [Golgi] + 1-phosphatidyl-1D-myo-inositol (1-18:0, 2-18:1) [Golgi membrane] + 2.8144e-07 prot_P36107 [cytoplasm] + 2.8144e-07 prot_Q06346 [cytoplasm] => inositol-P-ceramide B (C24) [Golgi] + diglyceride (1-18:0, 2-18:1) [Golgi membrane] | several | - | KEI1 and AUR1 | -
r_3467No1: IPC synthase (PI (1-18:1, 2-18:1) ceramide-2 (C24)) (No1) | ceramide-2 (C24) [Golgi] + 1-phosphatidyl-1D-myo-inositol (1-18:1, 2-18:1) [Golgi membrane] + 2.8144e-07 prot_P36107 [cytoplasm] + 2.8144e-07 prot_Q06346 [cytoplasm] => inositol-P-ceramide B (C24) [Golgi] + diglyceride (1-18:1, 2-18:1) [Golgi membrane] | several | - | KEI1 and AUR1 | -
r_3468No1: IPC synthase (PI (1-16:0, 2-16:1) ceramide-2 (C26)) (No1) | ceramide-2 (C26) [Golgi] + 1-phosphatidyl-1D-myo-inositol (1-16:0, 2-16:1) [Golgi membrane] + 2.8144e-07 prot_P36107 [cytoplasm] + 2.8144e-07 prot_Q06346 [cytoplasm] => inositol-P-ceramide B (C26) [Golgi] + diglyceride (1-16:0, 2-16:1) [Golgi membrane] | several | - | KEI1 and AUR1 | -
r_1456: inositol-P-ceramide B (C26) [Golgi] SLIME rxn | inositol-P-ceramide B (C26) [Golgi] => 0.938317 inositol-P-ceramide backbone [Golgi] + 0.284483 C18:0 chain [cytoplasm] + 0.396698 C26:0 chain [cytoplasm] | several | - | - | -
r_1857: IPC transport | inositol-P-ceramide B (C26) [Golgi] => inositol-P-ceramide B (C26) [endoplasmic reticulum] | several | - | - | -
r_1857_REV: IPC transport (reversible) | inositol-P-ceramide B (C26) [endoplasmic reticulum] => inositol-P-ceramide B (C26) [Golgi] | several | - | - | -
r_3469No1: IPC synthase (PI (1-16:1, 2-16:1) ceramide-2 (C26)) (No1) | ceramide-2 (C26) [Golgi] + 1-phosphatidyl-1D-myo-inositol (1-16:1, 2-16:1) [Golgi membrane] + 2.8144e-07 prot_P36107 [cytoplasm] + 2.8144e-07 prot_Q06346 [cytoplasm] => inositol-P-ceramide B (C26) [Golgi] + diglyceride (1-16:1, 2-16:1) [Golgi membrane] | several | - | KEI1 and AUR1 | -
r_3470No1: IPC synthase (PI (1-18:0, 2-16:1) ceramide-2 (C26)) (No1) | ceramide-2 (C26) [Golgi] + 1-phosphatidyl-1D-myo-inositol (1-18:0, 2-16:1) [Golgi membrane] + 2.8144e-07 prot_P36107 [cytoplasm] + 2.8144e-07 prot_Q06346 [cytoplasm] => inositol-P-ceramide B (C26) [Golgi] + diglyceride (1-18:0, 2-16:1) [Golgi membrane] | several | - | KEI1 and AUR1 | -
r_3471No1: IPC synthase (PI (1-18:1, 2-16:1) ceramide-2 (C26)) (No1) | ceramide-2 (C26) [Golgi] + 1-phosphatidyl-1D-myo-inositol (1-18:1, 2-16:1) [Golgi membrane] + 2.8144e-07 prot_P36107 [cytoplasm] + 2.8144e-07 prot_Q06346 [cytoplasm] => inositol-P-ceramide B (C26) [Golgi] + diglyceride (1-18:1, 2-16:1) [Golgi membrane] | several | - | KEI1 and AUR1 | -
r_3472No1: IPC synthase (PI (1-16:0, 2-18:1) ceramide-2 (C26)) (No1) | ceramide-2 (C26) [Golgi] + 1-phosphatidyl-1D-myo-inositol (1-16:0, 2-18:1) [Golgi membrane] + 2.8144e-07 prot_P36107 [cytoplasm] + 2.8144e-07 prot_Q06346 [cytoplasm] => inositol-P-ceramide B (C26) [Golgi] + diglyceride (1-16:0, 2-18:1) [Golgi membrane] | several | - | KEI1 and AUR1 | -
r_3473No1: IPC synthase (PI (1-16:1, 2-18:1) ceramide-2 (C26)) (No1) | ceramide-2 (C26) [Golgi] + 1-phosphatidyl-1D-myo-inositol (1-16:1, 2-18:1) [Golgi membrane] + 2.8144e-07 prot_P36107 [cytoplasm] + 2.8144e-07 prot_Q06346 [cytoplasm] => inositol-P-ceramide B (C26) [Golgi] + diglyceride (1-16:1, 2-18:1) [Golgi membrane] | several | - | KEI1 and AUR1 | -
r_3474No1: IPC synthase (PI (1-18:0, 2-18:1) ceramide-2 (C26)) (No1) | ceramide-2 (C26) [Golgi] + 1-phosphatidyl-1D-myo-inositol (1-18:0, 2-18:1) [Golgi membrane] + 2.8144e-07 prot_P36107 [cytoplasm] + 2.8144e-07 prot_Q06346 [cytoplasm] => inositol-P-ceramide B (C26) [Golgi] + diglyceride (1-18:0, 2-18:1) [Golgi membrane] | several | - | KEI1 and AUR1 | -
r_3475No1: IPC synthase (PI (1-18:1, 2-18:1) ceramide-2 (C26)) (No1) | ceramide-2 (C26) [Golgi] + 1-phosphatidyl-1D-myo-inositol (1-18:1, 2-18:1) [Golgi membrane] + 2.8144e-07 prot_P36107 [cytoplasm] + 2.8144e-07 prot_Q06346 [cytoplasm] => inositol-P-ceramide B (C26) [Golgi] + diglyceride (1-18:1, 2-18:1) [Golgi membrane] | several | - | KEI1 and AUR1 | -
r_3476No1: IPC synthase (PI (1-16:0, 2-16:1) ceramide-3 (C24)) (No1) | ceramide-3 (C24) [Golgi] + 1-phosphatidyl-1D-myo-inositol (1-16:0, 2-16:1) [Golgi membrane] + 2.8144e-07 prot_P36107 [cytoplasm] + 2.8144e-07 prot_Q06346 [cytoplasm] => inositol-P-ceramide C (C24) [Golgi] + diglyceride (1-16:0, 2-16:1) [Golgi membrane] | several | - | KEI1 and AUR1 | -
r_1451: inositol-P-ceramide C (C24) [Golgi] SLIME rxn | inositol-P-ceramide C (C24) [Golgi] => 0.926263 inositol-P-ceramide backbone [Golgi] + 0.284483 C18:0 chain [cytoplasm] + 0.368644 C24:0 chain [cytoplasm] | several | - | - | -
r_1854: IPC transport | inositol-P-ceramide C (C24) [Golgi] => inositol-P-ceramide C (C24) [endoplasmic reticulum] | several | - | - | -
r_1854_REV: IPC transport (reversible) | inositol-P-ceramide C (C24) [endoplasmic reticulum] => inositol-P-ceramide C (C24) [Golgi] | several | - | - | -
r_3477No1: IPC synthase (PI (1-16:1, 2-16:1) ceramide-3 (C24)) (No1) | ceramide-3 (C24) [Golgi] + 1-phosphatidyl-1D-myo-inositol (1-16:1, 2-16:1) [Golgi membrane] + 2.8144e-07 prot_P36107 [cytoplasm] + 2.8144e-07 prot_Q06346 [cytoplasm] => inositol-P-ceramide C (C24) [Golgi] + diglyceride (1-16:1, 2-16:1) [Golgi membrane] | several | - | KEI1 and AUR1 | -
draw_prot_P36126 | 195.202 prot_pool => prot_P36126 | cytoplasm | - | SPO14 | -
draw_prot_P36136 | 31.0217 prot_pool => prot_P36136 | cytoplasm | - | SHB17 | -
draw_prot_P36143 | 69.7231 prot_pool => prot_P36143 | cytoplasm | - | GLG1 | -
draw_prot_P36148 | 83.6441 prot_pool => prot_P36148 | cytoplasm | - | GPT2 | -
draw_prot_P36150 | 66.1245 prot_pool => prot_P36150 | cytoplasm | - | MET1 | -
draw_prot_P36156 | 43.2731 prot_pool => prot_P36156 | cytoplasm | - | ECM4 | -
draw_prot_P36165 | 102.716 prot_pool => prot_P36165 | cytoplasm | - | TGL4 | -
draw_prot_P36421 | 44.0194 prot_pool => prot_P36421 | cytoplasm | - | TYS1 | -
draw_prot_P36973 | 19.9857 prot_pool => prot_P36973 | cytoplasm | - | APT2 | -
draw_prot_P37012 | 63.0877 prot_pool => prot_P37012 | cytoplasm | - | PGM2 | -
draw_prot_P37254 | 88.5432 prot_pool => prot_P37254 | cytoplasm | - | ABZ1 | -
draw_prot_P37291 | 52.2179 prot_pool => prot_P37291 | cytoplasm | - | SHM2 | -
draw_prot_P37292 | 53.6859 prot_pool => prot_P37292 | cytoplasm | - | SHM1 | -
draw_prot_P37293 | 32.8041 prot_pool => prot_P37293 | cytoplasm | - | NAT2 | -
draw_prot_P37296 | 101.66 prot_pool => prot_P37296 | cytoplasm | - | STV1 | -
draw_prot_P37297 | 214.605 prot_pool => prot_P37297 | cytoplasm | - | STT4 | -
draw_prot_P37298 | 20.2484 prot_pool => prot_P37298 | cytoplasm | - | SDH4 | -
draw_prot_P37299 | 8.5929 prot_pool => prot_P37299 | cytoplasm | - | QCR10 | -
draw_prot_P37303 | 42.8146 prot_pool => prot_P37303 | cytoplasm | - | GLY1 | -
draw_prot_P38009 | 65.2627 prot_pool => prot_P38009 | cytoplasm | - | ADE17 | -
draw_prot_P38013 | 19.1144 prot_pool => prot_P38013 | cytoplasm | - | AHP1 | -
draw_prot_P38063 | 35.7197 prot_pool => prot_P38063 | cytoplasm | - | PRS4 | -
draw_prot_P38066 | 38.3316 prot_pool => prot_P38066 | cytoplasm | - | RIB1 | -
draw_prot_P38067 | 54.1885 prot_pool => prot_P38067 | cytoplasm | - | UGA2 | -
draw_prot_P38071 | 42.0663 prot_pool => prot_P38071 | cytoplasm | - | ETR1 | -
draw_prot_P38074 | 39.7856 prot_pool => prot_P38074 | cytoplasm | - | HMT1 | -
draw_prot_P38075 | 26.9079 prot_pool => prot_P38075 | cytoplasm | - | PDX3 | -
draw_prot_P38077 | 34.3502 prot_pool => prot_P38077 | cytoplasm | - | ATP3 | -
draw_prot_P38088 | 78.1834 prot_pool => prot_P38088 | cytoplasm | - | GRS1 | -
draw_prot_P38113 | 37.6476 prot_pool => prot_P38113 | cytoplasm | - | ADH5 | -
draw_prot_P38115 | 38.8831 prot_pool => prot_P38115 | cytoplasm | - | ARA1 | -
draw_prot_P38122 | 34.4645 prot_pool => prot_P38122 | cytoplasm | - | ECM31 | -
draw_prot_P38130 | 47.4818 prot_pool => prot_P38130 | cytoplasm | - | KTR3 | -
draw_prot_P38131 | 54.5553 prot_pool => prot_P38131 | cytoplasm | - | KTR4 | -
draw_prot_P38137 | 60.4879 prot_pool => prot_P38137 | cytoplasm | - | PCS60 | -
r_4164No1: oxalate:CoA ligase (AMP-forming) (No1) | ATP [peroxisome] + CoA [peroxisome] + Oxalate [peroxisome] + 4.6296e-06 prot_P38137 [cytoplasm] => AMP [peroxisome] + diphosphate [peroxisome] + Oxalyl-CoA [peroxisome] | several | - | PCS60 | -
r_4164_REVNo1: oxalate:CoA ligase (AMP-forming) (reversible) (No1) | AMP [peroxisome] + diphosphate [peroxisome] + Oxalyl-CoA [peroxisome] + 3.5162e-06 prot_P38137 [cytoplasm] => ATP [peroxisome] + CoA [peroxisome] + Oxalate [peroxisome] | several | - | PCS60 | -
draw_prot_P38138 | 110.265 prot_pool => prot_P38138 | cytoplasm | - | ROT2 | -
draw_prot_P38139 | 43.2863 prot_pool => prot_P38139 | cytoplasm | - | LDH1 | -
draw_prot_P38143 | 18.4058 prot_pool => prot_P38143 | cytoplasm | - | GPX2 | -
draw_prot_P38145 | 26.1954 prot_pool => prot_P38145 | cytoplasm | - | RIB5 | -
draw_prot_P38149 | 98.0697 prot_pool => prot_P38149 | cytoplasm | - | DUG2 | -
draw_prot_P38158 | 68.1414 prot_pool => prot_P38158 | cytoplasm | - | MAL32 | -
draw_prot_P38169 | 52.4291 prot_pool => prot_P38169 | cytoplasm | - | BNA4 | -
draw_prot_P38174 | 47.5178 prot_pool => prot_P38174 | cytoplasm | - | MAP2 | -
draw_prot_P38211 | 50.7581 prot_pool => prot_P38211 | cytoplasm | - | GPI18 | -
draw_prot_P38218 | 19.9375 prot_pool => prot_P38218 | cytoplasm | - | POA1 | -
r_4157No1: ADP-ribose 1''-phosphate phosphatase (EC 3.1.3.84) (EC 3.2.2.-) ([Protein ADP-ribosylglutamate] hydrolase) (No1) | pmet_r_4157 + 1.1871e-05 prot_P38218 => phosphate + ADP-ribose | cytoplasm | - | POA1 | -
r_4160No1: ADP-ribose pyrophosphatase (EC 3.6.1.13) (ADP-ribose diphosphatase) (ADP-ribose phosphohydrolase) (Adenosine diphosphoribose pyrophosphatase) (ADPR-PPase) (No1) | H2O + ADP-ribose + 7.9365e-06 prot_Q01976 => AMP + 2 H+ + D-ribofuranose 5-phosphate | cytoplasm | - | YSA1 | -
r_4160_REVNo1: ADP-ribose pyrophosphatase (EC 3.6.1.13) (ADP-ribose diphosphatase) (ADP-ribose phosphohydrolase) (Adenosine diphosphoribose pyrophosphatase) (ADPR-PPase) (reversible) (No1) | AMP + 2 H+ + D-ribofuranose 5-phosphate + 3.5073e-05 prot_Q01976 => H2O + ADP-ribose | cytoplasm | - | YSA1 | -
arm_r_4157_REV: ADP-ribose 1''-phosphate phosphatase (EC 3.1.3.84) (EC 3.2.2.-) ([Protein ADP-ribosylglutamate] hydrolase) (reversible) (arm) | phosphate + ADP-ribose => pmet_r_4157_REV | cytoplasm | - | POA1 or PDL32 | -
r_4157_REVNo1: ADP-ribose 1''-phosphate phosphatase (EC 3.1.3.84) (EC 3.2.2.-) ([Protein ADP-ribosylglutamate] hydrolase) (reversible) (No1) | 1.1871e-05 prot_P38218 + pmet_r_4157_REV => H2O + ADP-D-ribose 1''-phosphate | cytoplasm | - | POA1 | -
arm_r_4157: ADP-ribose 1''-phosphate phosphatase (EC 3.1.3.84) (EC 3.2.2.-) ([Protein ADP-ribosylglutamate] hydrolase) (arm) | H2O + ADP-D-ribose 1''-phosphate => pmet_r_4157 | cytoplasm | - | POA1 or PDL32 | -
r_4157No2: ADP-ribose 1''-phosphate phosphatase (EC 3.1.3.84) (EC 3.2.2.-) ([Protein ADP-ribosylglutamate] hydrolase) (No2) | pmet_r_4157 + 0.0099206 prot_Q04299 => phosphate + ADP-ribose | cytoplasm | - | PDL32 | -
r_4157_REVNo2: ADP-ribose 1''-phosphate phosphatase (EC 3.1.3.84) (EC 3.2.2.-) ([Protein ADP-ribosylglutamate] hydrolase) (reversible) (No2) | 0.0099206 prot_Q04299 + pmet_r_4157_REV => H2O + ADP-D-ribose 1''-phosphate | cytoplasm | - | PDL32 | -
draw_prot_P38221 | 51.8222 prot_pool => prot_P38221 | cytoplasm | - | CDS1 | -
draw_prot_P38226 | 45.5146 prot_pool => prot_P38226 | cytoplasm | - | CST26 | -
r_2462No1: lysoPI acyltransferase (1-18:0, 2-16:1), ER membrane (No1) | stearoyl-CoA [endoplasmic reticulum membrane] + sn-2-acyl-1-lysophosphatidylinositol (16:1) [endoplasmic reticulum membrane] + 0.0047081 prot_P38226 [cytoplasm] => CoA [endoplasmic reticulum membrane] + 1-phosphatidyl-1D-myo-inositol (1-18:0, 2-16:1) [endoplasmic reticulum membrane] | several | - | CST26 | -
r_3807: 1-phosphatidyl-1D-myo-inositol (1-18:0, 2-16:1) transport, ER membrane-Golgi membrane | 1-phosphatidyl-1D-myo-inositol (1-18:0, 2-16:1) [endoplasmic reticulum membrane] => 1-phosphatidyl-1D-myo-inositol (1-18:0, 2-16:1) [Golgi membrane] | several | - | - | -
r_3807_REV: 1-phosphatidyl-1D-myo-inositol (1-18:0, 2-16:1) transport, ER membrane-Golgi membrane (reversible) | 1-phosphatidyl-1D-myo-inositol (1-18:0, 2-16:1) [Golgi membrane] => 1-phosphatidyl-1D-myo-inositol (1-18:0, 2-16:1) [endoplasmic reticulum membrane] | several | - | - | -
r_3839: 1-phosphatidyl-1D-myo-inositol (1-18:0, 2-16:1) transport, ER membrane-vacuolar membrane | 1-phosphatidyl-1D-myo-inositol (1-18:0, 2-16:1) [endoplasmic reticulum membrane] => 1-phosphatidyl-1D-myo-inositol (1-18:0, 2-16:1) [vacuolar membrane] | several | - | - | -
r_3839_REV: 1-phosphatidyl-1D-myo-inositol (1-18:0, 2-16:1) transport, ER membrane-vacuolar membrane (reversible) | 1-phosphatidyl-1D-myo-inositol (1-18:0, 2-16:1) [vacuolar membrane] => 1-phosphatidyl-1D-myo-inositol (1-18:0, 2-16:1) [endoplasmic reticulum membrane] | several | - | - | -
r_3871: 1-phosphatidyl-1D-myo-inositol (1-18:0, 2-16:1) transport, ER membrane-cell envelope | 1-phosphatidyl-1D-myo-inositol (1-18:0, 2-16:1) [endoplasmic reticulum membrane] => 1-phosphatidyl-1D-myo-inositol (1-18:0, 2-16:1) [cell envelope] | several | - | - | -
r_3871_REV: 1-phosphatidyl-1D-myo-inositol (1-18:0, 2-16:1) transport, ER membrane-cell envelope (reversible) | 1-phosphatidyl-1D-myo-inositol (1-18:0, 2-16:1) [cell envelope] => 1-phosphatidyl-1D-myo-inositol (1-18:0, 2-16:1) [endoplasmic reticulum membrane] | several | - | - | -
r_3931: 1-phosphatidyl-1D-myo-inositol (1-18:0, 2-16:1) transport, ER membrane-nucleus | 1-phosphatidyl-1D-myo-inositol (1-18:0, 2-16:1) [endoplasmic reticulum membrane] => 1-phosphatidyl-1D-myo-inositol (1-18:0, 2-16:1) [nucleus] | several | - | - | -
r_3931_REV: 1-phosphatidyl-1D-myo-inositol (1-18:0, 2-16:1) transport, ER membrane-nucleus (reversible) | 1-phosphatidyl-1D-myo-inositol (1-18:0, 2-16:1) [nucleus] => 1-phosphatidyl-1D-myo-inositol (1-18:0, 2-16:1) [endoplasmic reticulum membrane] | several | - | - | -
r_3564_REV: 1-phosphatidyl-1D-myo-inositol (1-18:0, 2-16:1) transport, cytoplasm-ER membrane (reversible) | 1-phosphatidyl-1D-myo-inositol (1-18:0, 2-16:1) [endoplasmic reticulum membrane] => 1-phosphatidyl-1D-myo-inositol (1-18:0, 2-16:1) [cytoplasm] | several | - | - | -
r_3965: 1-phosphatidyl-1D-myo-inositol (1-18:0, 2-16:1) [cytoplasm] SLIME rxn | 1-phosphatidyl-1D-myo-inositol (1-18:0, 2-16:1) => 0.837082 1-phosphatidyl-1D-myo-inositol backbone + 0.254413 C16:1 chain + 0.284483 C18:0 chain | cytoplasm | - | - | -
r_4063: lipid backbone pseudoreaction | 0.00632592 1-phosphatidyl-1D-myo-inositol backbone + 0.0243349 ergosterol + 0.00623026 ergosterol ester backbone + 0.00135493 fatty acid backbone + 0.00544756 phosphatidyl-L-serine backbone + 0.0236026 phosphatidylcholine backbone + 0.00634332 phosphatidylethanolamine backbone + 0.00627722 triglyceride backbone => lipid backbone | cytoplasm | - | - | -
r_3564: 1-phosphatidyl-1D-myo-inositol (1-18:0, 2-16:1) transport, cytoplasm-ER membrane | 1-phosphatidyl-1D-myo-inositol (1-18:0, 2-16:1) [cytoplasm] => 1-phosphatidyl-1D-myo-inositol (1-18:0, 2-16:1) [endoplasmic reticulum membrane] | several | - | - | -
r_2462_REVNo1: lysoPI acyltransferase (1-18:0, 2-16:1), ER membrane (reversible) (No1) | CoA [endoplasmic reticulum membrane] + 1-phosphatidyl-1D-myo-inositol (1-18:0, 2-16:1) [endoplasmic reticulum membrane] + 5.3112e-05 prot_P38226 [cytoplasm] => stearoyl-CoA [endoplasmic reticulum membrane] + sn-2-acyl-1-lysophosphatidylinositol (16:1) [endoplasmic reticulum membrane] | several | - | CST26 | -